L-leucine biosynthesis in Enterococcus faecalis
Subsystem of KB1 (AGStecher/OMM12-Resource), a genome-scale metabolic model of Enterococcus faecalis. It holds 3 reactions and 1 gene.

reaction | equation | compartment | EC | gene rule | PMID
rxn00806_c0: L-Leucine:2-oxoglutarate aminotransferase | 2-Oxoglutarate + L-Leucine <=> L-Glutamate + 4MOP | cytosol | 2.6.1.42 | QQR12397_1 | -
rxn00903_c0: L-Valine:2-oxoglutarate aminotransferase | 2-Oxoglutarate + L-Valine <=> L-Glutamate + 3-Methyl-2-oxobutanoate | cytosol | 2.6.1.42 | QQR12397_1 | -
rxn01575_c0: L-Isoleucine:2-oxoglutarate aminotransferase | 2-Oxoglutarate + L-Isoleucine <=> L-Glutamate + 3MOP | cytosol | 2.6.1.42 | QQR12397_1 | -